Glycine, serine and threonine metabolism in an organism or community that the file does not name
Subsystem of Annotated_Hydrocow_Kbase (AzizBenA/iABA974_SoF1_GEM), a genome-scale metabolic model of an organism or community that the file does not name. It holds 24 reactions and 45 genes.
The model file names no subsystems; reactions are grouped by the subsystem or pathway that their identifiers have in BiGG, VMH, KEGG or MetaCyc, so a group may be only a fragment of its pathway.

1. ATP:L-aspartate 4-phosphotransferase (rxn00337_c0), EC 2.7.2.4
   ATP + L-Aspartate <=> ADP + 4-Phospho-L-aspartate  (cytosol)
   Genes: Annotated_genome.CDS.741

2. L-Aspartate-4-semialdehyde:NADP+ oxidoreductase (phosphorylating) (rxn01643_c0), EC 1.2.1.11
   NADPH + H+ + 4-Phospho-L-aspartate => NADP + Phosphate + L-Aspartate4-semialdehyde  (cytosol)
   Genes: Annotated_genome.CDS.3971

3. L-Homoserine:NAD+ oxidoreductase (rxn01301_c0), EC 1.1.1.3
   NAD + L-Homoserine <=> NADH + H+ + L-Aspartate4-semialdehyde  (cytosol)
   Genes: Annotated_genome.CDS.1968 and Annotated_genome.CDS.2885

4. L-Homoserine:NADP+ oxidoreductase (rxn01302_c0), EC 1.1.1.3
   NADP + L-Homoserine <=> NADPH + H+ + L-Aspartate4-semialdehyde  (cytosol)
   Genes: Annotated_genome.CDS.1968 and Annotated_genome.CDS.2885

5. Sarcosine:oxygen oxidoreductase (demethylating) (rxn00433_c0), EC 1.5.3.1
   H2O + O2 + Sarcosine => H2O2 + Glycine + Formaldehyde  (cytosol)
   Genes: Annotated_genome.CDS.1736 or Annotated_genome.CDS.1738 or Annotated_genome.CDS.1740 or Annotated_genome.CDS.1737

6. 5,10-Methylenetetrahydrofolate:glycine hydroxymethyltransferase (rxn00692_c0), EC 2.1.2.1
   H2O + Glycine + 5-10-Methylenetetrahydrofolate <=> L-Serine + Tetrahydrofolate  (cytosol)
   Genes: Annotated_genome.CDS.3248

7. L-serine ammonia-lyase (rxn00165_c0), EC 4.3.1.19, 4.3.1.17
   L-Serine => NH3 + Pyruvate  (cytosol)
   Genes: Annotated_genome.CDS.3180 or Annotated_genome.CDS.3293

8. L-Serine:glyoxylate aminotransferase (rxn00424_c0), EC 2.6.1.45
   Glyoxalate + L-Serine <=> Glycine + Hydroxypyruvate  (cytosol)
   Genes: Annotated_genome.CDS.4124

9. glycine:oxygen oxidoreductase (deaminating) (rxn00269_c0), EC 1.4.3.2, 1.4.3.19, 1.4.3.3
   H2O + O2 + Glycine => NH3 + H2O2 + Glyoxalate  (cytosol)
   Genes: Annotated_genome.CDS.4528

10. glycine:lipoylprotein oxidoreductase (decarboxylating and acceptor-aminomethylating) (rxn06377_c0), EC 1.4.4.2
   Glycine + H+ + Lipoylprotein => CO2 + S-Aminomethyldihydrolipoylprotein  (cytosol)
   Genes: Annotated_genome.CDS.511 or Annotated_genome.CDS.510

11. S-aminomethyldihydrolipoylprotein:(6S)-tetrahydrofolate aminomethyltransferase (ammonia-forming) (rxn06600_c0), EC 2.1.2.10
   Tetrahydrofolate + S-Aminomethyldihydrolipoylprotein => NH3 + 5-10-Methylenetetrahydrofolate + Dihydrolipolprotein  (cytosol)
   Genes: Annotated_genome.CDS.508 and Annotated_genome.CDS.507

12. Succinyl-CoA:glycine C-succinyl-transferase(decarboxylating) (rxn00599_c0), EC 2.3.1.37
   Glycine + H+ + Succinyl-CoA => CoA + CO2 + 5-Aminolevulinate  (cytosol)
   Genes: Annotated_genome.CDS.199

13. D-Glycerate:NADP+ 2-oxidoreductase (rxn01013_c0), EC 1.1.1.79, 1.1.1.81
   NADP + Glycerate <=> NADPH + H+ + Hydroxypyruvate  (cytosol)
   Genes: Annotated_genome.CDS.1993

14. D-Glycerate:NAD+ 2-oxidoreductase (rxn01011_c0), EC 1.1.1.26, 1.1.1.81, 1.1.1.29
   NAD + Glycerate <=> NADH + H+ + Hydroxypyruvate  (cytosol)
   Genes: Annotated_genome.CDS.1993

15. L-serine hydro-lyase [adding 1-C-(indol-3-yl)glycerol 3-phosphate; L-tryptophan and glyceraldehyde-3-phosphate-forming] (rxn01964_c0), EC 4.2.1.20
   L-Serine + Indoleglycerol phosphate => H2O + L-Tryptophan + Glyceraldehyde3-phosphate  (cytosol)
   Genes: Annotated_genome.CDS.4606 and Annotated_genome.CDS.4608

16. L-serine hydro-lyase (adding homocysteine; L-cystathionine-forming) (rxn15167_c0), EC 4.2.1.22
   L-Serine + Homocysteine <=> H2O + (2R)-2-azaniumyl-4-{[(2R)-2-azaniumyl-2-carboxylatoethyl]sulfanyl}butanoate  (cytosol)
   Genes: Annotated_genome.CDS.2689

17. Aminoacetone:oxygen oxidoreductase(deaminating)(flavin-containing) (rxn01833_c0), EC 1.4.3.21, 1.4.3.4
   H2O + O2 + Aminoacetone => NH3 + H2O2 + 2-Oxopropanal  (cytosol)
   Genes: Annotated_genome.CDS.1050

18. ATP:L-homoserine O-phosphotransferase (rxn01300_c0), EC 2.7.1.39
   ATP + L-Homoserine => ADP + H+ + O-Phospho-L-homoserine  (cytosol)
   Genes: Annotated_genome.CDS.1305

19. O-phospho-L-homoserine phosphate-lyase (adding water;L-threonine-forming) (rxn01069_c0), EC 4.2.3.1, 4.2.99.2
   H2O + O-Phospho-L-homoserine => Phosphate + L-Threonine  (cytosol)
   Genes: Annotated_genome.CDS.2970

20. L-threonine ammonia-lyase (2-oxobutanoate-forming) (rxn00737_c0), EC 4.3.1.19
   L-Threonine => NH3 + 2-Oxobutyrate  (cytosol)
   Genes: Annotated_genome.CDS.3180

21. O-phospho-L-serine phosphohydrolase (rxn00420_c0), EC 3.1.3.3
   H2O + phosphoserine => Phosphate + L-Serine  (cytosol)
   Genes: Annotated_genome.CDS.2816

22. 3-Phospho-D-glycerate:NAD+ 2-oxidoreductase (rxn01101_c0), EC 1.1.1.95
   NAD + 3-Phosphoglycerate <=> NADH + H+ + 3-Phosphonooxypyruvate  (cytosol)
   Genes: Annotated_genome.CDS.2344 and Annotated_genome.CDS.1755 and Annotated_genome.CDS.140 and Annotated_genome.CDS.1429 and Annotated_genome.CDS.3635 and Annotated_genome.CDS.4163 and Annotated_genome.CDS.787 and Annotated_genome.CDS.1143

23. 3-Phosphoserine:2-oxoglutarate aminotransferase (rxn02914_c0), EC 2.6.1.52
   2-Oxoglutarate + phosphoserine <=> L-Glutamate + 3-Phosphonooxypyruvate  (cytosol)
   Genes: Annotated_genome.CDS.139

24. choline dehydrogenase (rxn10770_c0), EC 1.1.1.1
   NAD + Choline <=> NADH + H+ + Betaine aldehyde  (cytosol)
   Genes: Annotated_genome.CDS.4086 and Annotated_genome.CDS.4047 and Annotated_genome.CDS.2194 and Annotated_genome.CDS.3330 and Annotated_genome.CDS.383 and Annotated_genome.CDS.4294 and Annotated_genome.CDS.169 and Annotated_genome.CDS.2122 and Annotated_genome.CDS.1996 and Annotated_genome.CDS.71

Genes: Annotated_genome.CDS.3180, Annotated_genome.CDS.3293, Annotated_genome.CDS.741, Annotated_genome.CDS.3248, Annotated_genome.CDS.4528, Annotated_genome.CDS.1736, Annotated_genome.CDS.1738, Annotated_genome.CDS.1740, Annotated_genome.CDS.1737, Annotated_genome.CDS.1050, Annotated_genome.CDS.1968, Annotated_genome.CDS.2885, Annotated_genome.CDS.3971, Annotated_genome.CDS.1993, Annotated_genome.CDS.4124, Annotated_genome.CDS.1305, Annotated_genome.CDS.2816, Annotated_genome.CDS.2970, Annotated_genome.CDS.511, Annotated_genome.CDS.510, Annotated_genome.CDS.199, Annotated_genome.CDS.2344, Annotated_genome.CDS.1755, Annotated_genome.CDS.140, Annotated_genome.CDS.1429, Annotated_genome.CDS.3635, Annotated_genome.CDS.4163, Annotated_genome.CDS.787, Annotated_genome.CDS.1143, Annotated_genome.CDS.508, Annotated_genome.CDS.507, Annotated_genome.CDS.4086, Annotated_genome.CDS.4047, Annotated_genome.CDS.2194, Annotated_genome.CDS.3330, Annotated_genome.CDS.383, Annotated_genome.CDS.4294, Annotated_genome.CDS.169, Annotated_genome.CDS.2122, Annotated_genome.CDS.1996, Annotated_genome.CDS.71, Annotated_genome.CDS.4606, Annotated_genome.CDS.4608, Annotated_genome.CDS.139, Annotated_genome.CDS.2689